Taurine and hypotaurine metabolism - Pseudomonas sp. NBB
KEGG pathway psnd00430
Organism: Pseudomonas sp. NBB (Prokaryotes > Bacteria > other Gammaproteobacteria > Pseudomonas)
The steps and any description are KEGG's general ones. This genome's genes are matched to them by orthology.
Only part of this genome's gene assignments is listed here.
Class: Metabolism > Metabolism of other amino acids

Reactions:
- Acetyl-CoA <=> Acetyl phosphate. Acetyl-CoA + Orthophosphate <=> CoA + Acetyl phosphate (R00230, EC 2.3.1.8). Catalysed by phosphate acetyltransferase: pta (NY023_04270).
- Taurine => 5-L-Glutamyl-taurine. (5-L-Glutamyl)-peptide + Taurine <=> Peptide + 5-L-Glutamyl-taurine (R01687, EC 2.3.2.2). Catalysed by gamma-glutamyltranspeptidase / glutathione hydrolase: ggt (NY023_15855), ggt (NY023_23530).
